One subsystem of AGORA2 Vibrio parahaemolyticus RIMD 2210633, a genome-scale metabolic model of Vibrio parahaemolyticus RIMD 2210633, version 2.01: 6 reactions and 10 genes.

1. (S)-3-Hydroxybutanoyl-coa[c] 3-epimerase, EC 5.1.2.3
   (S)-3-hydroxybutanoyl-CoA(4-) ⇌ (R)-3-hydroxybutanoyl-CoA(4-)  (cytosol)
   Genes: (g.421.peg.2572 or g.421.peg.1264) or (g.421.peg.2572 or g.421.peg.1264)

2. R R butanediol dehydrogenase, EC 1.1.1.4
   R R 2 3 Butanediol + NAD+ ⇌ (R)-Acetoin + H+ + NADH  (cytosol)
   Genes: g.421.peg.2996 or g.421.peg.3499

3. Hydroxymethylglutaryl-CoA lyase, EC 4.1.3.4
   Hydroxymethylglutaryl-CoA → Acetoacetate + Acetyl-CoA  (cytosol)
   Genes: g.421.peg.3103 or g.421.peg.2178

4. (S,S)-Butane-2,3-diol:NAD+ oxidoreductase, EC 1.1.1.76
   (S,S)-2,3-Butanediol + NAD+ ⇌ (S)-Acetoin + H+ + NADH  (cytosol)
   Genes: g.421.peg.3499 or g.421.peg.2996

5. acyl-CoA dehydrogenase (butanoyl-CoA), EC 1.3.8.1
   crotonoyl-CoA(4-) + H+ + NADH ⇌ Butanoyl-CoA + NAD+  (cytosol)
   Genes: g.421.peg.313 or g.421.peg.1194

6. acyl-CoA dehydrogenase (butanoyl-CoA)
   Butanoyl-CoA + FAD → crotonoyl-CoA(4-) + FADH2  (cytosol)
   Genes: g.421.peg.2584 or g.421.peg.3377

Subsystem: Butanoate metabolism